EMBL GEMs Escherichia coli O83 H1 str NRG 857C: genome-scale metabolic model of Escherichia coli O83 H1 str NRG 857C
Built automatically with CarveMe from the RefSeq genome (Machado et al. 2018, PMID 30192979).

The model has 2748 reactions, 1697 metabolites and 1572 genes. Metabolites by compartment: cytosol 940, periplasm 425, extracellular space 332.
The model file names no subsystems; reactions are grouped by the subsystem or pathway that their identifiers have in BiGG, VMH, KEGG or MetaCyc, so a group may be only a fragment of its pathway.

Subsystems (reactions, genes):
- Exchange and demand reactions: 329, 0
- Transport, Inner Membrane: 314, 287
- Transport, Outer Membrane Porin: 273, 19
- Glycerophospholipid metabolism: 224, 27
- Cofactor and Prosthetic Group Biosynthesis: 186, 187
- Alternate Carbon Metabolism: 164, 198
- Nucleotide Salvage Pathway: 145, 104
- Cell Envelope Biosynthesis: 135, 59
- Transport: 113, 189
- Inorganic Ion Transport and Metabolism: 77, 91
- Transport, extracellular: 74, 66
- Membrane Lipid Metabolism: 61, 32
- Lipopolysaccharide Biosynthesis / Recycling: 61, 54
- Oxidative Phosphorylation: 61, 100
- Transport, Outer Membrane: 43, 38
- Arginine and proline metabolism: 38, 41
- Murein Recycling: 34, 36
- Glycolysis / Gluconeogenesis: 25, 42
- Purine and Pyrimidine Biosynthesis: 24, 23
- Tyrosine, Tryptophan, and Phenylalanine Metabolism: 23, 27
- Valine, leucine, and isoleucine metabolism: 16, 20
- Citric Acid Cycle: 16, 34
- Reactions with no subsystem: 16, 18
- Threonine and Lysine Metabolism: 15, 19
- Nitrogen metabolism: 14, 18
- Pyruvate metabolism: 14, 27
- Cysteine Metabolism: 13, 31
- Glycine and Serine Metabolism: 13, 20
- Methionine Metabolism: 12, 16
- Pentose phosphate pathway: 12, 19
- Murein Biosynthesis: 12, 11
- Histidine metabolism: 11, 10
- Folate Metabolism: 11, 11
- Alanine and Aspartate Metabolism: 9, 13
- 4 hydroxyphenylacetate catabolism: 8, 9
- Anaplerotic Reactions: 8, 10
- Energy Metabolism: 7, 10
- Glutamate metabolism: 7, 10
- Methylglyoxal Metabolism: 6, 10
- Lysine metabolism: 6, 5
- Aromatic Compounds Degradation, B Ketoadipate pathway: 5, 1
- Fatty acid activation: 5, 1
- Putative Transporters: 5, 4
- Sulfur metabolism: 4, 4
- Carbohydrates and related molecules: 4, 2
- Fatty Acid Metabolism: 4, 5
- Glyoxylate Metabolism: 4, 8
- Aromatic Acid Breakdown: 3, 12
- Fatty Acid Degradation: 3, 4
- Glycerolipid metabolism: 3, 4
- ATP-driven transport: 3, 13
- Glycine, serine and threonine metabolism: 3, 1
- Fructose and mannose metabolism: 3, 4
- Glycine, serine, alanine, and threonine metabolism: 3, 3
- NAD Metabolism: 3, 4
- Amino acids and related molecules: 2, 2
- Vitamins and Cofactor Biosynthesis: 2, 2
- TCA cycle: 2, 4
- 1 2 Propanediol Catabolism: 2, 4
- Alternate Carbon and Nitrogen source, Amines and Polyamines Metabolism: 2, 2
- Butanoate metabolism: 2, 2
- Pyrimidine metabolism: 2, 2
- Secondary transporters: 2, 2
- Phosphate and sulfur: 2, 1
- Glyoxylate and dicarboxylate metabolism: 2, 4
- Tyrosine metabolism: 2, 3
- Starch and sucrose metabolism: 2, 2
- Biomass and maintenance functions: 2, 4
- Amino Acid Metabolism: 2, 2
- Respiration: 2, 1
- Aromatic Compound degradation: 2, 1
- Benzoate degradation: 1, 1
- Urea cycle and metabolism of amino groups: 1, 2
- Redox Metabolism: 1, 1
- Purine metabolism: 1, 1
- Ubiquinone Biosynthesis: 1, 1
- ARG transport: 1, 1
- Cellulose Metabolism: 1, 0
- Other Amino Acid Metabolism: 1, 3
- Other function: 1, 1
- Nucleotide Metabolism: 1, 1
- Methane metabolism: 1, 2
- Iron uptake and metabolism: 1, 3
- Membrane bioenergetics: 1, 1
- Glutathione metabolism: 1, 1
- Central Metabolism: 1, 1
- Polyprenyl Metabolism: 1, 1
- Inositol phosphate metabolism: 1, 0
- Oxidoreduction of electron transfer metabolites: 1, 13
- Other: 1, 0
- ORN transport: 1, 4
- Vitamin B6 metabolism: 1, 1
- Raffinose Metabolism: 1, 1
- Alternate Carbon source: 1, 1
- PEP-dependent transporter: 1, 5
- SUCC transport: 1, 1
- FUM transport: 1, 3
- Lipopolysaccharide biosynthesis: 1, 0
- Cofactor and Prosthetic Group Metabolism: 1, 5
- Thiamine metabolism: 1, 0
- Tryptophan metabolism: 1, 3
- Nucleotides and nucleic acids: 1, 1

Biomass reaction Biomass reaction: 0.000215957 10-Formyltetrahydrofolate + 0.497466 L-Alanine + 0.000215957 S-Adenosyl-L-methionine + 0.286451 L-Arginine + 0.233442 L-Asparagine + 0.233442 L-Aspartate + 52.4155 ATP + 0.00504062 Calcium + 0.00504062 Chloride + 0.000557809 Coenzyme A + 9.68419e-05 Co2+ + 0.129292 CTP + 0.000686609 Cu2+ + 0.0886878 L-Cysteine + 0.0253397 DATP + 0.0261638 DCTP + 0.0261638 DGTP + 0.0253397 DTTP + 0.000215957 Flavin adenine dinucleotide oxidized + 0.00650293 Fe2+ + 0.00756142 Fe3+ + 0.254849 L-Glutamine + 0.254849 L-Glutamate + 0.59329 Glycine + 0.208303 GTP + 47.0666 H2O + 0.0917461 L-Histidine + 0.281354 L-Isoleucine + 0.189029 Potassium + 0.436303 L-Leucine + 0.332324 L-Lysine + 0.148832 L-Methionine + 0.00840103 Magnesium + 0.000215957 5,10-Methylenetetrahydrofolate + 0.000669178 Mn2+ + 9.68419e-05 Menaquinol 8 + 0.00177318 Nicotinamide adenine dinucleotide + 0.000432883 Nicotinamide adenine dinucleotide phosphate + 0.179414 L-Phenylalanine + 0.214074 L-Proline + 0.000215957 Pyridoxal 5'-phosphate + 0.000215957 Riboflavin + 0.208977 L-Serine + 0.004201 Sulfate + 0.000215957 5,6,7,8-Tetrahydrofolate + 0.000215957 Thiamine diphosphate + 0.245675 L-Threonine + 0.0550478 L-Tryptophan + 0.133541 L-Tyrosine + 0.0968419 Undecaprenyl-diphospho-N-acetylmuramoyl-(N-acetylglucosamine)-L-ala-D-glu-meso-2,6-diaminopimeloyl-D-ala-D-ala + 0.139553 UTP + 0.409798 L-Valine + 0.000330231 Zinc => 52.2462 ADP + 52.2462 H+ + 52.242 Phosphate + 0.749462 Diphosphate